One subsystem of Path2Models BMID000000142756, a genome-scale metabolic model of Streptococcus suis D9: 3 reactions and 2 genes.
The model assigns no subsystems; reactions are grouped by the KEGG pathway of their KEGG reaction, so a group may be only a fragment of its pathway. Arrows are two-way because the pipeline did not curate directions.

- H(+) + NADH(2-) + Menaquinone <=> NAD(+) + Menaquinol in the intracellular. NADH:menaquinone oxidoreductase (EC 1.6.5.2), encoded by SSUD9_1628.
- H(+) + NADH(2-) + Phylloquinone <=> phyllohydroquinone + NAD(+) in the intracellular. NADH:phylloquinone oxidoreductase (EC 1.6.5.2), encoded by SSUD9_1628.
- 2-oxoglutarate + L-tyrosine zwitterion <=> 3-(4-hydroxyphenyl)pyruvate + L-glutamate in the intracellular. L-tyrosine:2-oxoglutarate aminotransferase (EC 2.6.1.1, 2.6.1.5, 2.6.1.57, 2.6.1.9), encoded by SSUD9_0970.

Subsystem: Ubiquinone and other terpenoid-quinone biosynthesis